Lreu_ra_ke (Lactobacillus_reuteri_MM41A_GEM): Thiamine metabolism
Organism: Limosilactobacillus reuteri
12 reactions and 11 genes.

- H2O + Thiamin diphosphate ⇌ Orthophosphate + Thiamin monophosphate in the unknownCompartment1. Thiamin diphosphate phosphohydrolase, encoded by MBLCLPDI_01300. Included by getKEGGModelFromOrganism (using HMMs)
- H2O + Thiamin monophosphate ⇌ Orthophosphate + Thiamine in the unknownCompartment1. thiamin monophosphate phosphohydrolase, encoded by MBLCLPDI_01300. Included by getKEGGModelFromOrganism (using HMMs)
- 4-Methyl-5-(2-phosphooxyethyl)thiazole + 4-Amino-5-hydroxymethyl-2-methylpyrimidine diphosphate ⇌ Diphosphate + Thiamin monophosphate in the unknownCompartment1. 2-methyl-4-amino-5-hydroxymethylpyrimidine-diphosphate:4-methyl-5-(2-phosphoethyl)-thiazole 2-methyl-4-aminopyridine-5-methenyltransferase, encoded by MBLCLPDI_01140 or MBLCLPDI_01139 or MBLCLPDI_01406. Included by getKEGGModelFromOrganism (using HMMs)
- 4-Amino-5-hydroxymethyl-2-methylpyrimidine diphosphate + 2-(2-Carboxy-4-methylthiazol-5-yl)ethyl phosphate ⇌ CO2 + Diphosphate + Thiamin monophosphate in the unknownCompartment1. 2-methyl-4-amino-5-hydroxymethylpyrimidine-diphosphate:2-(2-carboxy-4-methylthiazol-5-yl)ethyl phosphate 2-methyl-4-aminopyrimidine-5-methenyltransferase, encoded by MBLCLPDI_01140 or MBLCLPDI_01139 or MBLCLPDI_01406. Included by getKEGGModelFromOrganism (using HMMs)
- ATP + 4-Amino-5-hydroxymethyl-2-methylpyrimidine ⇌ ADP + 4-Amino-2-methyl-5-(phosphooxymethyl)pyrimidine in the unknownCompartment1. ATP:4-amino-5-hydroxymethyl-2-methylpyrimidine 5-phosphotransferase, encoded by MBLCLPDI_01139 or MBLCLPDI_01406. Included by getKEGGModelFromOrganism (using HMMs)
- ATP + 4-Amino-2-methyl-5-(phosphooxymethyl)pyrimidine ⇌ ADP + 4-Amino-5-hydroxymethyl-2-methylpyrimidine diphosphate in the unknownCompartment1. ATP:4-amino-2-methyl-5-phosphomethylpyrimidine phosphotransferase, encoded by MBLCLPDI_01139 or MBLCLPDI_01406. Included by getKEGGModelFromOrganism (using HMMs)
- ATP + 5-(2-Hydroxyethyl)-4-methylthiazole ⇌ ADP + 4-Methyl-5-(2-phosphooxyethyl)thiazole in the unknownCompartment1. ATP:4-methyl-5-(2-hydroxyethyl)-thiazole 2-phosphotransferase, encoded by MBLCLPDI_01138. Included by getKEGGModelFromOrganism (using HMMs)
- Pyruvate + D-Glyceraldehyde 3-phosphate ⇌ CO2 + 1-Deoxy-D-xylulose 5-phosphate in the unknownCompartment1. 1-Deoxy-D-xylulose-5-phosphate pyruvate-lyase (carboxylating), encoded by MBLCLPDI_01045. Included by getKEGGModelFromOrganism (using HMMs)
- ATP + Sulfur-carrier protein ⇌ Diphosphate + Adenylyl-[sulfur-carrier protein] in the unknownCompartment1. ATP:[sulfur-carrier protein] adenylyltransferase, encoded by MBLCLPDI_01104. Included by getKEGGModelFromOrganism (using HMMs)
- Reduced acceptor + [Enzyme]-S-sulfanylcysteine + Adenylyl-[sulfur-carrier protein] ⇌ AMP + Acceptor + [Enzyme]-cysteine + Thiocarboxy-[sulfur-carrier protein] in the unknownCompartment1. [enzyme]-S-sulfanyl-L-cysteine:adenylyl-[sulfur-carrier protein] sulfurtransferase, encoded by MBLCLPDI_00553. Included by getKEGGModelFromOrganism (using HMMs)
- L-Cysteine + [Enzyme]-cysteine ⇌ L-Alanine + [Enzyme]-S-sulfanylcysteine in the unknownCompartment1. L-cysteine:[enzyme]-cysteine sulfurtransferase, encoded by MBLCLPDI_00685 or MBLCLPDI_00552. Included by getKEGGModelFromOrganism (using HMMs)
- ADP + Thiamin diphosphate ⇌ AMP + Thiamin triphosphate in the unknownCompartment1. ADP:thiamin-diphosphate phosphotransferase, encoded by MBLCLPDI_01614. Included by getKEGGModelFromOrganism (using HMMs)

Genes: MBLCLPDI_01300, MBLCLPDI_01140, MBLCLPDI_01139, MBLCLPDI_01406, MBLCLPDI_01138, MBLCLPDI_01045, MBLCLPDI_01104, MBLCLPDI_00685, MBLCLPDI_00552, MBLCLPDI_00553, MBLCLPDI_01614